One subsystem of PlantCoreMetabolism v1.3.0 (cropsinsilico/tissue-specific-FBA-models), a genome-scale metabolic model of an organism or community that the file does not name: 4 reactions and 27 genes.

1. CHORISMATEMUT-RXN:Chorismate mutase, EC 5.4.99.5
   Chorismate => Prephenate  (compartment p1)
   Genes: Glyma.19G027100 or Glyma.04G061100 or Glyma.01G054500 or Glyma.06G061700 or Glyma.02G113000 or Glyma.17G222700 or Glyma.08G241000 or Glyma.02G113100 or Glyma.13G059400 or Glyma.14G102700

2. PREPHENATE-TRANSAMINE-RXN:glutamate-prephenate aminotransferase, EC 2.6.1.79
   L-Glutamate + Prephenate => CPD-659 + 2-KETOGLUTARATE  (compartment p1)
   Genes: Glyma.05G181000 or Glyma.18G019100 or Glyma.11G238300 or Glyma.18G177700 or Glyma.11G238200 or Glyma.08G138800

3. CARBOXYCYCLOHEXADIENYL-DEHYDRATASE-RXN:Carboxycyclohexadienyl dehydratase, EC 4.2.1.91
   H+ + CPD-659 => L-Phenylalanine + H2O + CARBON-DIOXIDE  (compartment p1)
   Genes: Glyma.U021400 or Glyma.11G189100 or Glyma.13G319000 or Glyma.13G309300 or Glyma.19G053000 or Glyma.12G181800 or Glyma.12G072500 or Glyma.09G004200 or Glyma.12G193000 or Glyma.12G085500 or Glyma.17G012600

4. CARBOXYCYCLOHEXADIENYL-DEHYDRATASE-RXN:Carboxycyclohexadienyl dehydratase, EC 4.2.1.91
   H+ + CPD-659 => L-Phenylalanine + H2O + CARBON-DIOXIDE  (compartment p2)
   Genes: Glyma.U021400 or Glyma.11G189100 or Glyma.13G319000 or Glyma.13G309300 or Glyma.19G053000 or Glyma.12G181800 or Glyma.12G072500 or Glyma.09G004200 or Glyma.12G193000 or Glyma.12G085500 or Glyma.17G012600

Subsystem: phenylalaninebiosynthesisII